Exchange/demand reaction in Acinetobacter baumannii NIPH 410
Subsystem of AGORA2 Acinetobacter baumannii NIPH 410, a genome-scale metabolic model of Acinetobacter baumannii NIPH 410, version 2.01. It holds 158 reactions and 107 genes.

1. Demand for ATP, Cytosolic (DM_atp_c_)
   ATP + H2O -> ADP + H+ + phosphate  (cytosol)

2. DNA replication (dreplication)
   -> DNA replication  (cytosol)
   Genes: unknown gene and (F910_RS20430 or F910_RS20435) and F910_RS04750 and F910_RS06175 and F910_RS21565 and F910_RS10045 and unknown gene and F910_RS05855 and F910_RS04765 and unknown genes and F910_RS21965 and (F910_RS10995 or F910_RS20185) and F910_RS16165 and (F910_RS16025 or F910_RS04755) and F910_RS16690 and F910_RS06595 and F910_RS22305 and F910_RS23165 and F910_RS20315 and unknown gene and F910_RS20445 and F910_RS20320

3. Protein biosynthesis (pbiosynthesis)
   -> Protein biosynthesis  (cytosol)
   Genes: F910_RS07450 and F910_RS05050 and F910_RS12995 and F910_RS21640 and F910_RS09385 and F910_RS18315 and F910_RS12530 and F910_RS07225 and F910_RS09535 and F910_RS09380 and F910_RS21555 and F910_RS07675 and F910_RS07240 and F910_RS20540 and F910_RS21915 and F910_RS07655 and F910_RS21080 and F910_RS07690 and F910_RS21085 and F910_RS21920 and F910_RS07790 and F910_RS22720 and (F910_RS22205 or F910_RS10890) and F910_RS07660 and unknown gene and F910_RS07670 and F910_RS07015 and F910_RS09320 and F910_RS07665 and F910_RS07685 and F910_RS20045 and F910_RS07695 and F910_RS07705 and F910_RS09025 and F910_RS11810 and F910_RS07725 and F910_RS07740 and F910_RS19355 and F910_RS17895 and F910_RS12985 and F910_RS21110 and F910_RS22345 and F910_RS07720 and F910_RS20050 and F910_RS07745 and F910_RS09020 and F910_RS08065 and F910_RS07780 and F910_RS07765 and F910_RS07700 and F910_RS07715 and F910_RS22725 and F910_RS07770 and F910_RS07710 and F910_RS23435 and F910_RS07775 and F910_RS07680 and F910_RS07735 and F910_RS12990 and F910_RS15745 and F910_RS09400 and F910_RS21060 and F910_RS08415 and F910_RS05700 and F910_RS04835 and F910_RS22715 and F910_RS07445 and F910_RS09015 and F910_RS08060 and F910_RS07750 and F910_RS21055 and F910_RS07730 and F910_RS07755 and F910_RS24045 and unknown gene and F910_RS20295 and F910_RS21020

4. RNA transcription (rtranscription)
   -> RNA transcription  (cytosol)
   Genes: unknown gene and F910_RS22710 and F910_RS10405 and F910_RS09450 and unknown genes and F910_RS07235 and F910_RS22460 and F910_RS05045 and F910_RS07785 and F910_RS11715 and F910_RS08190 and F910_RS22705

Boundary reactions, cytosol, leaves the system: 4-Hydroxy-benzyl alcohol; 5-deoxyribose; 5-Methylthio-D-ribose; S-Adenosyl-4-methylthio-2-oxobutanoate; Sodium; Biotin; 5-Deoxyadenosine; [ThiS protein].

Boundary reactions, extracellular space, both ways: 2-Hydroxyphenylacetate; 4-Aminobutanoate; 4-hydroxyphenylacetate; 7-Aminoclonazepam; Malonate; L-cysteate(1-); Acetate; Acetoacetate; Acetaldehyde; N-acetyl-D-glucosamine; Adenine; Adenosylcobalamin; 2-Oxoglutarate; D-alanine; L-alanine; L-alanyl-L-aspartate; L-alanyl-L-glutamine; L-alanyl-L-glutamate; L-alanylglycine; L-alanyl-L-histidine; L-alanyl-L-leucine; L-alanyl-L-threonine; Allantoin; 7-Amino Nitrozepam; Arbutin; L-arginine; L-aspartate; (R)-3-hydroxybutyrate; Butyrate; butanesulfonate; calcium(2+); Cob(I)alamin; Cob(II)alamin; Cadmium; L-cysteinylglycine; Chloramphenicol; Choline; Citrate; Chloride; Carbon dioxide; Co2+; cytosine; Cu2+; Clonazepam; ethanesulfonate; Ethanol; Fe2+; Fe3+; Ferrichrome; D-Fructose; Fumarate; D-Galactarate; D-Galactonate; galactitol; D-Glucosamine; glycolaldehyde; D-glucose; D-glucarate(2-); L-glutamate; Glycine; Glycyl-L-asparagine; Glycyl-L-aspartate; glycine betaine; Gly-Cys; Glycyl-L-glutamine; Glycyl-L-glutamate; Glycylleucine; Glycyl-L-methionine; Glycylphenylalanine; Glycylproline; Glycyl-L-tyrosine; proton; Water; hexanesulfonate; Hg2+; L-histidine; Hypoxanthine; L-isoleucine; Isethionic acid; potassium; D-lactate; L-lactate; L-leucine; L-lysine; L-malate; Maltose; D-Mannose; methanol; D-Methionine; L-methionine; L-methionyl-L-alanine; L-methionine-R-sulfoxide; L-Methionine Sulfoxide; magnesium; Mn2+; D-Mannitol; 3-(n-Morpholino)Propanesulfonic Acid; Menaquinone 8; methanesulfonate; Sodium; Nicotinate; Nitrosochloramphenicol; Ammonium; Nitrite; Nitrate; Nitrazepam, Benzalin, Neozepam; O2; octadecanoate (n-C18:0); Ornithine; oxalate(2-); phenylacetate; Lead; L-phenylalanine; Protoheme; keto-phenylpyruvate; hydrogenphosphate; Pimelate; (R)-Pantothenate; Diphosphate; L-proline; R406; R788 (Fostamatinib); Riboflavin; Salicin; D-glucitol; D-serine; L-serine; sulfate; Spermidine; Succinate; Sucrose; sulfoacetate; Taurine; Thiamin; Trehalose; L-tryptophan; thiosulfate(2-); tetradecanoate (n-C14:0); L-tyrosine; uracil; L-valine; Xanthine; Zinc.

Boundary reactions, cytosol, both ways: Produced biomass; Sulfur; Thiocarboxy-[ThiS protein].